The Consensus Genome-Scale Metabolic Model of Yeast (hongzhonglu/digital_cell_course): Sphingolipid metabolism
Organism: Saccharomyces cerevisiae S288C
13 reactions and 5 genes.

1. ceramide-1 hydroxylase (24C), EC 1.-.-.-
   ceramide-1 (C24) + H+ + NADPH + oxygen -> ceramide-2 (C24) + H2O + NADP(+)  (endoplasmic reticulum)
   Genes: SUR2 [YDR297W]
   Evidence: PMID 18296751, 9368039

2. ceramide-3 synthase (24C), EC 1.-.-.-
   ceramide-2 (C24) + H+ + NADPH + oxygen -> ceramide-3 (C24) + H2O + NADP(+)  (endoplasmic reticulum)
   Genes: SCS7 [YMR272C]
   Evidence: PMID 18296751, 9368039

3. ceramide-4 synthase (24C), EC 1.-.-.-
   ceramide-3 (C24) + H+ + NADPH + oxygen -> ceramide-4 (C24) + H2O + NADP(+)  (endoplasmic reticulum)
   Genes: SCS7 [YMR272C]
   Evidence: PMID 18296751, 9368039

4. ceramide-1 hydroxylase (24C), EC 1.-.-.-
   ceramide-1 (C24) + H+ + NADPH + oxygen -> ceramide-2' (C24) + H2O + NADP(+)  (endoplasmic reticulum)
   Genes: SCS7 [YMR272C]
   Evidence: PMID 18296751, 9368039

5. ceramide-1 hydroxylase (26C), EC 1.-.-.-
   ceramide-1 (C26) + H+ + NADPH + oxygen -> ceramide-2 (C26) + H2O + NADP(+)  (endoplasmic reticulum)
   Genes: SUR2 [YDR297W]
   Evidence: PMID 18296751, 9368039

6. ceramide-3 synthase (26C), EC 1.-.-.-
   ceramide-2 (C26) + H+ + NADPH + oxygen -> ceramide-3 (C26) + H2O + NADP(+)  (endoplasmic reticulum)
   Genes: SCS7 [YMR272C]
   Evidence: PMID 18296751, 9368039

7. ceramide-4 synthase (26C), EC 1.-.-.-
   ceramide-3 (C26) + H+ + NADPH + oxygen -> ceramide-4 (C26) + H2O + NADP(+)  (endoplasmic reticulum)
   Genes: SCS7 [YMR272C]
   Evidence: PMID 18296751, 9368039

8. ceramide-1 hydroxylase (26C), EC 1.-.-.-
   ceramide-1 (C26) + H+ + NADPH + oxygen -> ceramide-2' (C26) + H2O + NADP(+)  (endoplasmic reticulum)
   Genes: SCS7 [YMR272C]
   Evidence: PMID 18296751, 9368039

9. Phytosphingosine phosphate lyase, EC 4.1.2.27
   phytosphingosine 1-phosphate -> 2-hydroxyhexadecanal + O-phosphoethanolamine  (endoplasmic reticulum)
   Genes: DPL1 [YDR294C]
   Evidence: PMID 18296751, 9334171

10. sphinganine phosphate lyase, EC 4.1.2.27
   sphinganine 1-phosphate -> hexadecanal + O-phosphoethanolamine  (endoplasmic reticulum)
   Genes: DPL1 [YDR294C]
   Evidence: PMID 18296751, 9334171

11. sphingoid base-phosphate phosphatase (phytosphingosine 1-phosphate), EC 3.1.3.-
   H2O + phytosphingosine 1-phosphate -> phosphate + phytosphingosine  (endoplasmic reticulum)
   Genes: LCB3 [YJL134W] or YSR3 [YKR053C]
   Evidence: PMID 18296751, 9353337, 9419344

12. sphingoid base-phosphate phosphatase (sphinganine 1-phosphatase), EC 3.1.3.-
   H2O + sphinganine 1-phosphate -> phosphate + sphinganine  (endoplasmic reticulum)
   Genes: LCB3 [YJL134W] or YSR3 [YKR053C]
   Evidence: PMID 18296751, 9353337, 9419344

13. phytosphingosine synthesis, EC 1.-.-.-
   H+ + NADPH + oxygen + sphinganine -> H2O + NADP(+) + phytosphingosine  (endoplasmic reticulum)
   Genes: SUR2 [YDR297W]
   Evidence: PMID 18296751, 9368039
   Note: MetaNetX ID curated (PR #220) | alternative MetaNetX ID MNXR110321 (PR #220)